BR_LR (itsamit/BovineGut), a genome-scale metabolic model of an organism or community that the file does not name: subsystems with one or two reactions
The model file names no subsystems; reactions are grouped by the subsystem or pathway that their identifiers have in BiGG, VMH, KEGG or MetaCyc, so a group may be only a fragment of its pathway.

1. Propane 1 2 diol NAD plus oxidoreductase, EC 1.1.1.77
   NAD + (R)-1,2-Propanediol <=> NADH + D-Lactaldehyde + H+  (c0br)
   Genes: fig|6666666.1104739.peg.872
Subsystem: methylglyoxal degradation VI

1. S ribosylhomocysteine lyase, EC 4.4.1.21
   S-Ribosylhomocysteine => Homocysteine + 4-5-dihydroxy-2-3-pentanedione  (c0br)
   Genes: fig|6666666.1104739.peg.721
2. S ribosylhomocysteine lyase, EC 4.4.1.21
   S-Ribosylhomocysteine => Homocysteine + 4-5-dihydroxy-2-3-pentanedione  (c0lr)
   Genes: fig|6666666.1104740.peg.2068
Subsystem: S-adenosyl-L-methionine cycle I

1. Guanosine aminohydrolase, EC 3.5.4.15
   Guanosine + H2O + H+ <=> NH3 + Xanthosine  (c0br)
   Genes: fig|6666666.1104739.peg.269
2. Guanosine aminohydrolase, EC 3.5.4.15
   Guanosine + H2O + H+ <=> NH3 + Xanthosine  (c0lr)
   Genes: fig|6666666.1104740.peg.2017
Subsystem: superpathway of purines degradation in plants

1. diphosphate phosphohydrolase, EC 3.6.1.1
   H2O + PPi <=> 2 Phosphate + H+  (c0br)
   Genes: fig|6666666.1104739.peg.1508
2. diphosphate phosphohydrolase, EC 3.6.1.1
   H2O + PPi <=> 2 Phosphate + H+  (c0lr)
   Genes: fig|6666666.1104740.peg.1315
Subsystem: (aminomethyl)phosphonate degradation

1. Kievitone-hydrate hydro-lyase, EC 4.2.1.95
   Kievitone hydrate <=> Kievitone + H2O  (c0br)
   Genes: fig|6666666.1104739.peg.520
Subsystem: kievitone detoxification

1. CTP:ethanolamine-phosphate cytidylyltransferase, EC 2.7.7.14
   Ciliatine + CTP <=> CMPciliatine + PPi + H+  (c0br)
   Genes: fig|6666666.1104739.peg.341
2. CTP:ethanolamine-phosphate cytidylyltransferase, EC 2.7.7.14
   Ciliatine + CTP <=> CMPciliatine + PPi + H+  (c0lr)
   Genes: fig|6666666.1104740.peg.1073
Subsystem: Phosphonate and phosphinate metabolism

1. N D 1 carboxyethyl beta alanine NAD plus oxidoreductase beta alanine forming, EC 1.5.1.26
   beta-Alanopine + H2O + NAD <=> beta-Alanine + NADH + Pyruvate + H+  (c0br)
   Genes: fig|6666666.1104739.peg.876
2. N D 1 carboxyethyl beta alanine NAD plus oxidoreductase beta alanine forming, EC 1.5.1.26
   beta-Alanopine + H2O + NAD <=> NADH + Pyruvate + H+ + beta-Alanine  (c0lr)
   Genes: fig|6666666.1104740.peg.1174
Subsystem: pyruvate fermentation to opines

1. 3S citryl CoA oxaloacetate lyase acetyl CoA forming, EC 4.1.3.34
   (3S)-Citryl-CoA <=> Acetyl-CoA + Oxaloacetate + H+  (c0br)
   Genes: fig|6666666.1104739.peg.1855
2. Succinate:(acceptor) oxidoreductase, EC 1.3.99.1
   Fumarate + FADH2 => FAD + Succinate + H+  (c0br)
   Genes: (fig|6666666.1104739.peg.5) and (fig|6666666.1104739.peg.4) and unknown gene
Subsystem: Carbon fixation pathways in prokaryotes

1. L-Citrulline N5-carbamoyldihydrolase, EC 3.5.1.20
   Citrulline + H2O + 2 H+ <=> CO2 + NH3 + Ornithine  (c0br)
   Genes: fig|6666666.1104739.peg.368
2. L-Citrulline N5-carbamoyldihydrolase, EC 3.5.1.20
   Citrulline + H2O + 2 H+ <=> CO2 + NH3 + Ornithine  (c0lr)
   Genes: fig|6666666.1104740.peg.103
Subsystem: L-proline biosynthesis II (from arginine)

1. sucrose sucrose 1 beta D fructosyltransferase, EC 2.4.1.99
   2 Sucrose <=> 1F-beta-D-Fructosylsucrose + D-Glucose  (c0br)
   Genes: fig|6666666.1104739.peg.1564 or fig|6666666.1104739.peg.1954
2. sucrose sucrose 1 beta D fructosyltransferase, EC 2.4.1.99
   2 Sucrose <=> 1F-beta-D-Fructosylsucrose + D-Glucose  (c0lr)
   Genes: fig|6666666.1104740.peg.1708
Subsystem: fructan biosynthesis

1. glycerol transport in/out via diffusion reversible
   Glycerol [c0br] <=> Glycerol [extracellular space]
   Genes: fig|6666666.1104739.peg.1472
2. glycerol transport in/out via diffusion reversible
   Glycerol [c0lr] <=> Glycerol [extracellular space]
   Genes: fig|6666666.1104740.peg.1525 or fig|6666666.1104740.peg.938
Subsystem: glycerol degradation I

1. ATP 3 dephospho CoA 5 triphosphoribosyltransferase, EC 2.4.2.52, 2.7.8.25
   ATP + Dephospho-CoA <=> 2'-(5''-triphosphoribosyl)-3'-dephospho-CoA + Adenine  (c0br)
   Genes: fig|6666666.1104739.peg.1057
2. ATP 3 dephospho CoA 5 triphosphoribosyltransferase, EC 2.4.2.52, 2.7.8.25
   ATP + Dephospho-CoA <=> 2'-(5''-triphosphoribosyl)-3'-dephospho-CoA + Adenine  (c0lr)
   Genes: fig|6666666.1104740.peg.1407
Subsystem: citrate lyase activation

1. rxn03762, EC 2.5.1.66
   L-Arginine + Glyceraldehyde3-phosphate <=> L-N2-(2-Carboxyethyl)arginine + Phosphate + H+  (c0br)
   Genes: fig|6666666.1104739.peg.1614
2. rxn03762, EC 2.5.1.66
   L-Arginine + Glyceraldehyde3-phosphate <=> L-N2-(2-Carboxyethyl)arginine + Phosphate + H+  (c0lr)
   Genes: fig|6666666.1104740.peg.248 or fig|6666666.1104740.peg.1210
Subsystem: Clavulanic acid biosynthesis

1. ATP:lipoate adenylyltransferase, EC 2.7.7.63
   Lipoate + ATP <=> Lipoyl-AMP + PPi  (c0br)
   Genes: fig|6666666.1104739.peg.1850 or fig|6666666.1104739.peg.1835
Subsystem: Lipoic acid metabolism

1. UDP galactose:undecaprenyl-phosphate galactose phosphotransferase, EC 2.7.8.6
   UDP-galactose + Undecaprenylphosphate <=> alpha-D-Galactosyl-diphosphoundecaprenol + UMP  (c0br)
   Genes: fig|6666666.1104739.peg.1837
2. UDP galactose:undecaprenyl-phosphate galactose phosphotransferase, EC 2.7.8.6
   UDP-galactose + Undecaprenylphosphate <=> alpha-D-Galactosyl-diphosphoundecaprenol + UMP  (c0lr)
   Genes: fig|6666666.1104740.peg.1378
Subsystem: succinoglycan biosynthesis

1. S Adenosyl L methionine 5 7 4 trihydroxyflavone 4 O methyltransferase, EC 2.1.1.75
   Apigenin + S-Adenosyl-L-methionine <=> Acacetin + S-Adenosyl-homocysteine + H+  (c0br)
   Genes: fig|6666666.1104739.peg.804 or fig|6666666.1104739.peg.803
Subsystem: Flavone and flavonol biosynthesis

1. rxn11040, EC 1.1.1.343, 1.1.1.44
   6-Phospho-D-gluconate + NAD <=> NADH + CO2 + D-Ribulose5-phosphate  (c0br)
   Genes: fig|6666666.1104739.peg.93
2. rxn11040, EC 1.1.1.343, 1.1.1.44
   6-Phospho-D-gluconate + NAD <=> NADH + CO2 + D-Ribulose5-phosphate  (c0lr)
   Genes: fig|6666666.1104740.peg.2214
Subsystem: heterolactic fermentation

1. CTP:N-methylethanolamine-phosphate cytidylyltransferase, EC 2.7.7.57
   N-Methylethanolamine phosphate + CTP <=> CDP-N-methylethanolamine + PPi  (c0br)
   Genes: fig|6666666.1104739.peg.999
Subsystem: superpathway of phospholipid biosynthesis II (plants)

1. F1 ATPase, EC 3.6.3.14, 7.1.2.2
   ADP [c0br] + Phosphate [c0br] + 4 H+ [extracellular space] <=> H2O [c0br] + ATP [c0br] + 3 H+ [c0br]
   Genes: unknown genes and (fig|6666666.1104739.peg.1413) and (fig|6666666.1104739.peg.1410) and (fig|6666666.1104739.peg.1412) and unknown gene and (fig|6666666.1104739.peg.1414) and unknown gene and (fig|6666666.1104739.peg.1411)
2. F1 ATPase, EC 3.6.3.14, 7.1.2.2
   ADP + Phosphate <=> H2O + ATP + 3 H+  (c0lr)
   Genes: (fig|6666666.1104740.peg.1403) and unknown gene and (fig|6666666.1104740.peg.1402) and (fig|6666666.1104740.peg.1399) and unknown genes and (fig|6666666.1104740.peg.1400) and (fig|6666666.1104740.peg.1401) and unknown gene
Subsystem: ATP biosynthesis

1. Cyclohexylamine:oxygen oxidoreductase (deaminating), EC 1.4.3.12
   Cyclohexanamine + H2O + O2 <=> Cyclohexanone + NH3 + H2O2  (c0br)
   Genes: fig|6666666.1104739.peg.541
2. Cyclohexylamine:oxygen oxidoreductase (deaminating), EC 1.4.3.12
   Cyclohexanamine + H2O + O2 <=> Cyclohexanone + NH3 + H2O2  (c0lr)
   Genes: fig|6666666.1104740.peg.754
Subsystem: Caprolactam degradation

1. 5-Oxopent-3-ene-1,2,5-tricarboxylate carboxy-lyase, EC 4.1.1.68
   5-Carboxy-2-oxohept-3-enedioate + H+ <=> 2-Oxohept-3-enedioate + CO2  (c0br)
   Genes: fig|6666666.1104739.peg.1317
Subsystem: 4-hydroxyphenylacetate degradation

1. 2'-hydroxybiphenyl-2-sulfinate sulfohydrolase, EC 3.13.1.3
   2'-Hydroxybiphenyl-2-sulfinate + H2O <=> 2-Biphenylol + Sulfite  (c0br)
   Genes: fig|6666666.1104739.peg.1279
2. 2'-hydroxybiphenyl-2-sulfinate sulfohydrolase, EC 3.13.1.3
   2'-Hydroxybiphenyl-2-sulfinate + H2O <=> 2-Biphenylol + Sulfite  (c0lr)
   Genes: fig|6666666.1104740.peg.168
Subsystem: dibenzothiophene desulfurization

1. 3-Ketolactose galactohydrolase, EC 3.2.1.23
   3-Ketolactose + H2O <=> 3-Keto-beta-D-galactose + beta-D-Glucose  (c0br)
   Genes: fig|6666666.1104739.peg.1930 or fig|6666666.1104739.peg.1735 or fig|6666666.1104739.peg.1291 or fig|6666666.1104739.peg.1436
2. 3-Ketolactose galactohydrolase, EC 3.2.1.23
   3-Ketolactose + H2O <=> 3-Keto-beta-D-galactose + beta-D-Glucose  (c0lr)
   Genes: fig|6666666.1104740.peg.1505
Subsystem: lactose degradation II

1. (Z)-phenylacetaldehyde-oxime hydro-lyase, EC 4.99.1.7
   (Z)-Phenylacetaldehyde oxime <=> Benzyl cyanide + H2O  (c0br)
   Genes: fig|6666666.1104739.peg.724
2. (Z)-phenylacetaldehyde-oxime hydro-lyase, EC 4.99.1.7
   (Z)-Phenylacetaldehyde oxime <=> Benzyl cyanide + H2O  (c0lr)
   Genes: fig|6666666.1104740.peg.1647
Subsystem: Cyanoamino acid metabolism

1. fumarate reductase complex ie FRD involved in anaerobic respiration repressed in aerobic respiration, EC 1.3.5.1, 1.3.99.1
   Succinate + Ubiquinone-8 <=> Fumarate + Ubiquinol-8  (c0br)
   Genes: fig|6666666.1104739.peg.5 or ((fig|6666666.1104739.peg.4) and (fig|6666666.1104739.peg.5))
Subsystem: aerobic respiration I (cytochrome c)

1. Trichloroethanol:NAD+ oxidoreductase, EC 1.1.1.1
   Chloral hydrate + NADH + H+ <=> Trichloroethanol + H2O + NAD  (c0br)
   Genes: fig|6666666.1104739.peg.953
2. Trichloroethanol:NAD+ oxidoreductase, EC 1.1.1.1
   Chloral hydrate + NADH + H+ <=> Trichloroethanol + H2O + NAD  (c0lr)
   Genes: fig|6666666.1104740.peg.1872 or fig|6666666.1104740.peg.721 or fig|6666666.1104740.peg.1532
Subsystem: Metabolism of xenobiotics by cytochrome P450

1. 2-Isopentenyl-diphosphate:ATP delta2-isopentenyltransferase, EC 2.5.1.-, 2.5.1.112
   ATP + DMAPP <=> Isopentenyl-ATP + PPi + H+  (c0br)
   Genes: fig|6666666.1104739.peg.864
2. 2-Isopentenyl-diphosphate:ADP delta2-isopentenyltransferase, EC 2.5.1.-, 2.5.1.112
   ADP + DMAPP <=> Isopentenyl-ADP + PPi + H+  (c0br)
   Genes: fig|6666666.1104739.peg.864
Subsystem: Zeatin biosynthesis

1. acyl coenzyme A ligase, EC 6.2.1.3
   ATP + CoA + ocdca => strcoa + PPi + AMP + H+  (c0br)
   Genes: fig|6666666.1104739.peg.88 or fig|6666666.1104739.peg.260 or fig|6666666.1104739.peg.1430 or fig|6666666.1104739.peg.196 or fig|6666666.1104739.peg.255
2. acyl coenzyme A ligase, EC 6.2.1.3
   ATP + CoA + Myristic acid => Myristoyl-CoA + PPi + AMP + H+  (c0br)
   Genes: fig|6666666.1104739.peg.260 or fig|6666666.1104739.peg.88 or fig|6666666.1104739.peg.1430 or fig|6666666.1104739.peg.196 or fig|6666666.1104739.peg.255
Subsystem: long-chain fatty acid activation

1. rxn04658, EC 1.2.1.-
   N2-Acetyl-L-aminoadipyl-delta-phosphate + NADPH + H+ => N2-Acetyl-L-aminoadipate semialdehyde + NADP + Phosphate  (c0br)
   Genes: fig|6666666.1104739.peg.1038
2. rxn04658, EC 1.2.1.-
   N2-Acetyl-L-aminoadipyl-delta-phosphate + NADPH + H+ => N2-Acetyl-L-aminoadipate semialdehyde + NADP + Phosphate  (c0lr)
   Genes: fig|6666666.1104740.peg.1033
Subsystem: L-lysine biosynthesis V

1. 2E 6E farnesyl diphosphate lyase 3E 6E alpha farnesene forming, EC 4.2.3.46
   Farnesyldiphosphate => alpha-Farnesene + PPi + H+  (c0br)
   Genes: fig|6666666.1104739.peg.175 Closed in the default model.
2. 2E 6E farnesyl diphosphate lyase 3E 6E alpha farnesene forming, EC 4.2.3.46
   Farnesyldiphosphate <=> alpha-Farnesene + PPi + H+  (c0lr)
   Genes: fig|6666666.1104740.peg.1744
Subsystem: Sesquiterpenoid and triterpenoid biosynthesis

1. D glucose 6 phosphate NADP plus 1 oxidoreductase, EC 1.1.1.363, 1.1.1.49
   NADP + D-glucose-6-phosphate <=> NADPH + H+ + 6-phospho-D-glucono-1-5-lactone  (c0br)
   Genes: fig|6666666.1104739.peg.96
2. D glucose 6 phosphate NADP plus 1 oxidoreductase, EC 1.1.1.363, 1.1.1.49
   NADP + D-glucose-6-phosphate <=> NADPH + H+ + 6-phospho-D-glucono-1-5-lactone  (c0lr)
   Genes: fig|6666666.1104740.peg.1452
Subsystem: pentose phosphate pathway (oxidative branch) I

1. D-Arabinonate hydro-lyase, EC 4.2.1.5
   D-Arabinonate <=> 2-Dehydro-3-deoxy-D-xylonate + H2O  (c0br)
   Genes: fig|6666666.1104739.peg.887
2. D-Arabinonate hydro-lyase, EC 4.2.1.5
   D-Arabinonate <=> 2-Dehydro-3-deoxy-D-xylonate + H2O  (c0lr)
   Genes: fig|6666666.1104740.peg.1641
Subsystem: superpathway of pentose and pentitol degradation

1. S 3 methyl 2 oxopentanoate NAD plus 2 oxidoreductase CoA methylbutanoylating, EC 1.2.1.-, 1.2.1.25
   CoA + NAD + 3MOP => 2-Methylbutyryl-CoA + CO2 + NADH  (c0br)
   Genes: unknown gene
2. S 3 methyl 2 oxopentanoate NAD plus 2 oxidoreductase CoA methylbutanoylating, EC 1.2.1.-, 1.2.1.25
   CoA + 3MOP + NAD => 2-Methylbutyryl-CoA + NADH + CO2  (c0lr)
   Genes: unknown gene
Subsystem: L-isoleucine degradation I

1. stearate acyl carrier protein ligase, EC 6.2.1.20
   ocdca + ACP + ATP => Octadecanoyl-ACP + 2 H+ + AMP + PPi  (c0br)
   Genes: unknown gene
Subsystem: heptadecane biosynthesis

1. heptosyltransferase I (LPS core synthesis), EC 2.4.-.-
   kdo2-lipid a + 3 H+ + ADP-L-glycero-D-manno-heptose => heptosyl-kdo2-lipidA + ADP  (c0br)
   Genes: unknown gene
2. heptosyltransferase II (LPS core synthesis), EC 2.-.-.-
   heptosyl-kdo2-lipidA + ADP-L-glycero-D-manno-heptose => ADP + heptosyl-heptosyl-kdo2-lipidA  (c0br)
   Genes: unknown gene
Subsystem: Lipid A-core biosynthesis (E. coli K-12)

1. Squalene synthase, EC 2.5.1.21
   Supraene + NADP + 2 PPi + H+ <=> 2 Farnesyldiphosphate + NADPH  (c0br)
   Genes: unknown gene
Subsystem: superpathway of ergosterol biosynthesis I

1. D arabinose aldose ketose isomerase, EC 5.3.1.3
   D-Ribulose => D-Arabinose  (c0br)
   Genes: unknown gene
Subsystem: D-arabinose degradation II

1. 4 methyl 2 oxopentanoate NAD plus oxidoreductase CoA mehtylpropanoylating, EC 1.2.1.25
   4MOP + NAD + CoA => NADH + Isovaleryl-CoA + CO2  (c0br)
   Genes: unknown gene
2. 4 methyl 2 oxopentanoate NAD plus oxidoreductase CoA mehtylpropanoylating, EC 1.2.1.25
   CoA + NAD + 4MOP => Isovaleryl-CoA + NADH + CO2  (c0lr)
   Genes: unknown gene
Subsystem: L-leucine degradation I

1. glycinamide ribonucleotide transformylase, EC 2.1.2.-
   ATP + Formate + GAR => ADP + Phosphate + H+ + N-Formyl-GAR  (c0br)
Subsystem: superpathway of purine nucleotides de novo biosynthesis II

1. RXN-14006, EC 5.3.3.-
   methylthioribulose-1-phosphate <=> 1-(methylsulfanyl)-1-deoxyxylulose 5-phosphate  (c0br)
2. RXN-14007
   1-deoxy-D-xylulose5-phosphate <=> 1-(methylsulfanyl)-1-deoxyxylulose 5-phosphate  (c0br)
Subsystem: S-methyl-5-thio-alpha-D-ribose 1-phosphate degradation II

1. Isochorismate pyruvate-hydrolase, EC 3.3.2.1
   Isochorismate + H2O => Pyruvate + 2,3-Dihydroxy-2,3-dihydrobenzoate  (c0lr)
   Genes: fig|6666666.1104740.peg.1889 or fig|6666666.1104740.peg.2172
Subsystem: Biosynthesis of siderophore group nonribosomal peptides

1. UDP N acetyl D mannosamine N acetyl beta D glucosaminyldiphosphoundecaprenol beta 1 4 N acetylmannosaminyltransferase, EC 2.4.1.187
   UDP-N-acetyl-D-mannosamine + Undecaprenyl diphospho N-acetyl-glucosamine <=> N-Acetyl-beta-D-mannosaminyl-1,4-N-acetyl-D- glucosaminyldiphosphoundecaprenol + UDP  (c0lr)
   Genes: fig|6666666.1104740.peg.486
Subsystem: poly(ribitol phosphate) wall teichoic acid biosynthesis I (B. subtilis)

1. Acylamide aminohydrolase, EC 3.5.1.4
   Benzamide + H2O => Benzoate + NH3  (c0lr)
   Genes: fig|6666666.1104740.peg.418
2. 4 hydroxybenzoate carboxy lyase phenol forming, EC 4.1.1.61
   4-Hydroxybenzoate + H+ <=> Phenol + CO2  (c0lr)
   Genes: fig|6666666.1104740.peg.1846
Subsystem: Aminobenzoate degradation

1. acetyl CoA acetoacetyl CoA C acetyltransferase thioester hydrolysing carboxymethyl forming, EC 2.3.3.10, 4.1.3.5
   Acetoacetyl-CoA + H2O + Acetyl-CoA => HMG-CoA + CoA + H+  (c0lr)
   Genes: fig|6666666.1104740.peg.1098
Subsystem: Synthesis and degradation of ketone bodies

1. Farnesyl diphosphate Isopentenyl diphosphate farnesyl cistransferase, EC 2.5.1.-
   Farnesyldiphosphate + Isopentenyldiphosphate => trans,trans,cis-Geranylgeranyl diphosphate + PPi + H+  (c0lr)
   Genes: fig|6666666.1104740.peg.1239
Subsystem: rubber biosynthesis

1. Phosphoenolpyruvate:glycerone phosphotransferase, EC 2.7.1.121
   Phosphoenolpyruvate + Glycerone <=> Pyruvate + Glycerone-phosphate  (c0lr)
   Genes: fig|6666666.1104740.peg.1526 or fig|6666666.1104740.peg.1526 or fig|6666666.1104740.peg.1527 or fig|6666666.1104740.peg.1528 or fig|6666666.1104740.peg.1529
Subsystem: glycerol degradation V

1. D-lactate dehydrogenase, EC 1.1.-.-, 1.1.2.4, 1.1.5.-
   D-Lactate + Ubiquinone-8 => Pyruvate + Ubiquinol-8  (c0lr)
   Genes: fig|6666666.1104740.peg.813
Subsystem: superpathway of methylglyoxal degradation

1. AMID5, EC 3.5.1.4
   Acrylamide + H2O => Acrylate + NH3  (c0lr)
   Genes: fig|6666666.1104740.peg.418
Subsystem: Styrene degradation

1. methyloxaloacetate carboxy lyase 2 oxobutanoate forming, EC 4.1.1.3
   CO2 + 2-Oxobutyrate <=> Methyloxaloacetate + H+  (c0lr)
   Genes: fig|6666666.1104740.peg.1286
Subsystem: C5-Branched dibasic acid metabolism

1. ATP:Sedoheptulose 7-phosphate 1-phosphotransferase, EC 2.7.1.11
   ATP + Sedoheptulose7-phosphate <=> ADP + H+ + Sedoheptulose 1,7-bisphosphate  (c0lr)
   Genes: fig|6666666.1104740.peg.810 or fig|6666666.1104740.peg.1838 or fig|6666666.1104740.peg.1724
Subsystem: sedoheptulose bisphosphate bypass

1. S adenosyl L methionine S adenosyl L methionine 3 amino 3 carboxypropyltransferase, EC 2.5.1.43
   3 S-Adenosyl-L-methionine <=> Nicotianamine + 4 H+ + 3 5-Methylthioadenosine  (c0lr)
   Genes: fig|6666666.1104740.peg.563
Subsystem: 2'-deoxymugineic acid phytosiderophore biosynthesis

1. UDP N acetyl D glucosamine undecaprenyl phosphate N acetyl D glucosamine phosphotransferase, EC 2.7.8.33
   Undecaprenylphosphate + UDP-N-acetylglucosamine => Undecaprenyl diphospho N-acetyl-glucosamine + UMP  (c0lr)
   Genes: unknown gene
Subsystem: enterobacterial common antigen biosynthesis

1. Putrescine:putrescine 4-aminobutyltransferase (ammonia-forming), EC 2.5.1.44
   2 Putrescine <=> Homospermidine + NH3  (c0lr)
Subsystem: Tropane, piperidine and pyridine alkaloid biosynthesis